749219.3 (emmamglass/PATHGENN): Propanoate metabolism
Organism: Moraxella catarrhalis RH4
3 reactions and 3 genes.
The model file names no subsystems; reactions are grouped by the subsystem or pathway that their identifiers have in BiGG, VMH, KEGG or MetaCyc, so a group may be only a fragment of its pathway.
Identifiers like mct:MCR_1480 are KEGG genes, often of other species, which seem to stand in for this genome's matching genes.

1. PTAALT-RXN (rxn28107_c), EC 2.3.1.-, 2.3.1.222, 2.3.1.8
   Propionyl-CoA + Phosphate <-> Propionyl phosphate + CoA  (cytosol)
   Genes: mct:MCR_1480

2. ATP:propanoate phosphotransferase (rxn28091_c), EC 2.7.2.1, 2.7.2.15
   Propionate + ATP <-> ADP + Propionyl phosphate  (cytosol)
   Genes: mct:MCR_1481

3. 2-Methylisocitrate Dehydratase (rxn33789_c), EC 4.2.1.99
   cis-2-Methylaconitate + H2O <-> Methylisocitrate  (cytosol)
   Genes: mct:MCR_0394

Genes: mct:MCR_1480, mct:MCR_1481, mct:MCR_0394